# Carbon fixation in photosynthetic organisms - Corynebacterium pseudotuberculosis 3/99-5
KEGG pathway cpl00710
Organism: Corynebacterium pseudotuberculosis 3/99-5 (Prokaryotes > Bacteria > Actinomycetota > Corynebacterium)
Projected from a reference pathway through KEGG orthologs, so not all of it need apply to this organism.
Class: Metabolism > Energy metabolism

[CAM (Crassulacean acid metabolism), dark (module M00168, complete in this genome)]
1) Phosphoenolpyruvate + CO2 => Oxaloacetate. Orthophosphate + Oxaloacetate <=> H2O + Phosphoenolpyruvate + CO2 (R00345, EC 4.1.1.31). Catalysed by phosphoenolpyruvate carboxylase: ppc (Cp3995_1128).
2) Oxaloacetate => (S)-Malate. (S)-Malate + NAD+ <=> Oxaloacetate + NADH + H+ (R00342, EC 1.1.1.37). Catalysed by malate dehydrogenase: mdh (Cp3995_1635).

[Reductive pentose phosphate cycle (Calvin cycle) (module M00165, partly present)]
1) CO2 + D-Ribulose 1,5-bisphosphate => 3-Phospho-D-glycerate. Reaction R00024. No gene is listed for this step.
2) 3-Phospho-D-glycerate => 3-Phospho-D-glyceroyl phosphate. ATP + 3-Phospho-D-glycerate <=> ADP + 3-Phospho-D-glyceroyl phosphate (R01512, EC 2.7.2.3). Catalysed by phosphoglycerate kinase: pgk (Cp3995_1130).
3) 3-Phospho-D-glyceroyl phosphate => D-Glyceraldehyde 3-phosphate. D-Glyceraldehyde 3-phosphate + Orthophosphate + NAD+ <=> 3-Phospho-D-glyceroyl phosphate + NADH + H+ (R01061, EC 1.2.1.12). Catalysed by glyceraldehyde 3-phosphate dehydrogenase (phosphorylating): gapA (Cp3995_0704), gap (Cp3995_1131).
4) D-Glyceraldehyde 3-phosphate <=> Glycerone phosphate (R01015, EC 5.3.1.1). Catalysed by triosephosphate isomerase (TIM): tpiA (Cp3995_1129).
5) D-Glyceraldehyde 3-phosphate + Glycerone phosphate => D-Fructose 1,6-bisphosphate. D-Fructose 1,6-bisphosphate <=> Glycerone phosphate + D-Glyceraldehyde 3-phosphate (R01068, EC 4.1.2.13). Catalysed by fructose-bisphosphate aldolase, class II: fbaA (Cp3995_1911).
6) D-Fructose 1,6-bisphosphate => D-Fructose 6-phosphate. D-Fructose 1,6-bisphosphate + H2O <=> D-Fructose 6-phosphate + Orthophosphate (R00762, EC 3.1.3.11). Catalysed by fructose-1,6-bisphosphatase II: glpX (Cp3995_0750).
7) D-Fructose 6-phosphate + D-Glyceraldehyde 3-phosphate <=> D-Erythrose 4-phosphate + D-Xylulose 5-phosphate (R01067, EC 2.2.1.1). Catalysed by transketolase: tkt (Cp3995_1122).
8) D-Erythrose 4-phosphate + Glycerone phosphate => Sedoheptulose 1,7-bisphosphate. Sedoheptulose 1,7-bisphosphate <=> Glycerone phosphate + D-Erythrose 4-phosphate (R01829, EC 4.1.2.13). Catalysed by fructose-bisphosphate aldolase, class II: fbaA.
9) From the product of step 7: D-Erythrose 4-phosphate + D-Fructose 6-phosphate => Sedoheptulose 7-phosphate + D-Glyceraldehyde 3-phosphate. Sedoheptulose 7-phosphate + D-Glyceraldehyde 3-phosphate <=> D-Erythrose 4-phosphate + D-Fructose 6-phosphate (R08575, EC 2.2.1.2). Catalysed by transaldolase: tal (Cp3995_1123).
10) From the product of step 8: Sedoheptulose 1,7-bisphosphate => Sedoheptulose 7-phosphate. Reaction R01845. No gene is listed for this step.
11) Sedoheptulose 7-phosphate + D-Glyceraldehyde 3-phosphate <=> D-Ribose 5-phosphate + D-Xylulose 5-phosphate (R01641, EC 2.2.1.1). Catalysed by transketolase: tkt.
12) D-Ribose 5-phosphate <=> D-Ribulose 5-phosphate (R01056, EC 5.3.1.6). Catalysed by ribose 5-phosphate isomerase B: rpiB (Cp3995_1646).
13) From the product of step 11: D-Xylulose 5-phosphate => D-Ribulose 5-phosphate. D-Ribulose 5-phosphate <=> D-Xylulose 5-phosphate (R01529, EC 5.1.3.1). Catalysed by ribulose-phosphate 3-epimerase: rpe (Cp3995_1141).
14) D-Ribulose 5-phosphate => D-Ribulose 1,5-bisphosphate. Reaction R01523. No gene is listed for this step.

[Modules complete in this genome]
- CAM (Crassulacean acid metabolism), dark (M00168)
